Naphthalene degradation in Limosilactobacillus reuteri
Subsystem of Lactobacillus reuteri strain 609d (Tjmoutinho/Lactobacillus), a genome-scale metabolic model of Limosilactobacillus reuteri. It holds 7 reactions and 5 genes.
The model file names no subsystems; reactions are grouped by the subsystem or pathway that their identifiers have in BiGG, VMH, KEGG or MetaCyc, so a group may be only a fragment of its pathway.

1. rxn04723 (rxn04723_c), EC 1.2.1.-
   H2O + NAD + 3-Methylsalicylaldehyde ⇌ NADH + 2 H+ + 3-Methylsalicylate  (cytosol)
   Genes: 1598_._319_._peg_._2031

2. (2-naphthyl)methanol:NAD+ oxidoreductase (rxn04736_c), EC 1.1.1.1
   NAD + (2-Naphthyl)methanol ⇌ NADH + H+ + 2-Naphthaldehyde  (cytosol)
   Genes: 1598_._319_._peg_._1093 or 1598_._319_._peg_._1349 or 1598_._319_._peg_._1963 or 1598_._319_._peg_._51

3. rxn04737 (rxn04737_c), EC 1.2.1.-
   H2O + NAD + 2-Naphthaldehyde ⇌ NADH + 2 H+ + 2-Naphthoic acid  (cytosol)
   Genes: 1598_._319_._peg_._2031

4. salicylaldehyde:NAD+ oxidoreductase (rxn02107_c), EC 1.2.1.-, 1.2.1.65
   H2O + NAD + Salicylaldehyde ⇌ NADH + 2 H+ + SALC  (cytosol)
   Genes: 1598_._319_._peg_._2031

5. 1-hydroxymethylnaphthalene:NAD+ oxidoreductase (rxn04726_c), EC 1.1.1.1
   NAD + 1-Naphthalenemethanol ⇌ NADH + H+ + 1-Naphthaldehyde  (cytosol)
   Genes: 1598_._319_._peg_._1093 or 1598_._319_._peg_._1349 or 1598_._319_._peg_._1963 or 1598_._319_._peg_._51

6. rxn04727 (rxn04727_c), EC 1.2.1.-
   H2O + NAD + 1-Naphthaldehyde ⇌ NADH + 2 H+ + 1-Naphthoic acid  (cytosol)
   Genes: 1598_._319_._peg_._2031

7. rxn04744 (rxn04744_c), EC 1.2.1.-
   H2O + NAD + 4-Hydroxymethylsalicylaldehyde ⇌ NADH + 2 H+ + 4-Hydroxymethylsalicylate  (cytosol)
   Genes: 1598_._319_._peg_._2031

Genes: 1598_._319_._peg_._2031, 1598_._319_._peg_._1093, 1598_._319_._peg_._1349, 1598_._319_._peg_._1963, 1598_._319_._peg_._51